One subsystem of SRR9206206.asm1 (Gibbons-Lab/2021_microbiome_course_data), a genome-scale metabolic model of an organism or community that the file does not name: 28 reactions and 32 genes.
The model file names no subsystems; reactions are grouped by the subsystem or pathway that their identifiers have in BiGG, VMH, KEGG or MetaCyc, so a group may be only a fragment of its pathway.

1. Adenylosuccinate synthase, EC 6.3.4.4
   L-Aspartate + GTP + IMP -> N6-(1,2-Dicarboxyethyl)-AMP + GDP + 2 H+ + Phosphate  (cytosol)
   Genes: k141_431_52

2. Adenylsuccinate lyase, EC 4.3.2.2
   N6-(1,2-Dicarboxyethyl)-AMP <-> AMP + Fumarate  (cytosol)
   Genes: k141_1047_2

3. Adenylosuccinate lyase, EC 4.3.2.2
   (S)-2-[5-Amino-1-(5-phospho-D-ribosyl)imidazole-4-carboxamido]succinate <-> 5-Amino-1-(5-Phospho-D-ribosyl)imidazole-4-carboxamide + Fumarate  (cytosol)
   Genes: k141_1047_2

4. Phosphoribosylaminoimidazolecarboxamide formyltransferase, EC 2.1.2.3
   10-Formyltetrahydrofolate + 5-Amino-1-(5-Phospho-D-ribosyl)imidazole-4-carboxamide <-> 5-Formamido-1-(5-phospho-D-ribosyl)imidazole-4-carboxamide + 5,6,7,8-Tetrahydrofolate  (cytosol)
   Genes: k141_1804_16 or k141_1825_82

5. IMP cyclohydrolase, EC 2.1.2.3, 3.5.4.10
   H2O + IMP <-> 5-Formamido-1-(5-phospho-D-ribosyl)imidazole-4-carboxamide  (cytosol)
   Genes: k141_1804_16 or k141_1825_82

6. Phosphoribosylglycinamide formyltransferase, EC 2.1.2.2
   10-Formyltetrahydrofolate + N1-(5-Phospho-D-ribosyl)glycinamide <-> N2-Formyl-N1-(5-phospho-D-ribosyl)glycinamide + H+ + 5,6,7,8-Tetrahydrofolate  (cytosol)
   Genes: k141_1635_144 or k141_1649_97 or k141_457_79 or k141_918_58

7. Phosphoribosylformylglycinamidine synthase, EC 6.3.5.3
   ATP + N2-Formyl-N1-(5-phospho-D-ribosyl)glycinamide + L-Glutamine + H2O -> ADP + 2-(Formamido)-N1-(5-phospho-D-ribosyl)acetamidine + L-Glutamate + 2 H+ + Phosphate  (cytosol)
   Genes: k141_1685_23

8. Phosphoribosylaminoimidazole synthase, EC 6.3.3.1
   ATP + 2-(Formamido)-N1-(5-phospho-D-ribosyl)acetamidine -> ADP + 5-amino-1-(5-phospho-D-ribosyl)imidazole + H+ + Phosphate  (cytosol)
   Genes: k141_457_79 or k141_789_4

9. Phosphoribosylaminoimidazole carboxylase, EC 6.3.4.18
   5-amino-1-(5-phospho-D-ribosyl)imidazole + ATP + Bicarbonate -> 5-phosphoribosyl-5-carboxyaminoimidazole + ADP + H+ + Phosphate  (cytosol)
   Genes: k141_1649_97 or k141_1700_42

10. Phosphoribosylaminoimidazole carboxylase (mutase rxn), EC 5.4.99.18
   5-amino-1-(5-phospho-D-ribosyl)imidazole-4-carboxylate <-> 5-phosphoribosyl-5-carboxyaminoimidazole  (cytosol)
   Genes: k141_1700_42

11. Fumarate dependent DHORD, EC 1.3.98.1
   (S)-Dihydroorotate + Fumarate -> Orotate + Succinate  (cytosol)
   Genes: k141_1156_17 or k141_1649_352 or k141_519_14

12. Orotate phosphoribosyltransferase, EC 2.4.2.10
   Orotidine 5'-phosphate + Diphosphate <-> Orotate + 5-Phospho-alpha-D-ribose 1-diphosphate  (cytosol)
   Genes: k141_1428_73

13. Glutamine phosphoribosyldiphosphate amidotransferase, EC 2.4.2.14
   L-Glutamine + H2O + 5-Phospho-alpha-D-ribose 1-diphosphate -> L-Glutamate + Diphosphate + 5-Phospho-beta-D-ribosylamine  (cytosol)
   Genes: k141_1825_46 or k141_907_4

14. Phosphoribosylglycinamide synthase, EC 6.3.4.13
   ATP + Glycine + 5-Phospho-beta-D-ribosylamine <-> ADP + N1-(5-Phospho-D-ribosyl)glycinamide + H+ + Phosphate  (cytosol)
   Genes: k141_457_79

15. GAR transformylase-T, EC 2.1.2.-
   ATP + Formate + N1-(5-Phospho-D-ribosyl)glycinamide -> ADP + N2-Formyl-N1-(5-phospho-D-ribosyl)glycinamide + H+ + Phosphate  (cytosol)
   Genes: k141_1649_97 or k141_918_58

16. Aspartate carbamoyltransferase, EC 2.1.3.2
   L-Aspartate + Carbamoyl phosphate -> N-Carbamoyl-L-aspartate + H+ + Phosphate  (cytosol)
   Genes: k141_1649_150 or k141_1825_44

17. Dihydroorotase, EC 3.5.2.3
   (S)-Dihydroorotate + H2O <-> N-Carbamoyl-L-aspartate + H+  (cytosol)
   Genes: k141_1015_88 or k141_1825_44 or k141_907_359

18. CTP synthase (glutamine), EC 6.3.4.2
   ATP + L-Glutamine + H2O + UTP -> ADP + CTP + L-Glutamate + 2 H+ + Phosphate  (cytosol)
   Genes: k141_1825_10

19. Dihydoorotic acid dehydrogenase (quinone8)
   (S)-Dihydroorotate + Ubiquinone-8 -> Orotate + Ubiquinol-8  (cytosol)
   Genes: k141_519_14 or (k141_1156_17 and k141_1649_351) or (k141_1649_351 and k141_1649_352)

20. Dihydroorotic acid (menaquinone-8)
   (S)-Dihydroorotate + Menaquinone 8 -> Menaquinol 8 + Orotate  (cytosol)
   Genes: k141_519_14 or (k141_1649_351 and k141_1649_352)

21. Dihydoorotic acid dehydrogenase  irreversible, EC 1.3.99.11
   (S)-Dihydroorotate + O2 -> Hydrogen peroxide + Orotate  (cytosol)
   Genes: k141_1156_17 or k141_1649_352 or k141_519_14 or (k141_1649_351 and k141_1649_352)

22. IMP dehydrogenase, EC 1.1.1.205
   H2O + IMP + NAD+ -> H+ + NADH + Xanthosine 5'-phosphate  (cytosol)
   Genes: k141_1047_26

23. GMP synthase, EC 6.3.5.2
   ATP + Ammonium + Xanthosine 5'-phosphate -> AMP + GMP + 2 H+ + Diphosphate  (cytosol)
   Genes: k141_514_7 or k141_67_22

24. Guanylate kinase  GMPdATP, EC 2.7.4.8
   DATP + GMP <-> DADP + GDP  (cytosol)
   Genes: k141_615_138

25. GMP synthase, EC 6.3.5.2
   ATP + L-Glutamine + H2O + Xanthosine 5'-phosphate -> AMP + L-Glutamate + GMP + 2 H+ + Diphosphate  (cytosol)
   Genes: k141_514_7 or k141_67_22

26. Orotidine-5'-phosphate decarboxylase, EC 4.1.1.23
   H+ + Orotidine 5'-phosphate -> CO2 + UMP  (cytosol)
   Genes: k141_67_81

27. Phosphoribosylaminoimidazolesuccinocarboxamide synthase, EC 6.3.2.6
   5-amino-1-(5-phospho-D-ribosyl)imidazole-4-carboxylate + L-Aspartate + ATP -> (S)-2-[5-Amino-1-(5-phospho-D-ribosyl)imidazole-4-carboxamido]succinate + ADP + H+ + Phosphate  (cytosol)
   Genes: k141_67_72

28. YUMP synthetase
   Alpha-D-Ribose 5-phosphate + Uracil <-> H2O + Pseudouridine 5 phosphate  (cytosol)
   Genes: k141_1285_34 or (k141_1025_30 and k141_1203_1)

Subsystem: Purine and Pyrimidine Biosynthesis